I49 (AGStecher/OMM12-Resource): PWY-6151-GS
Organism: Limosilactobacillus reuteri
10 reactions and 3 genes.

1. S-Adenosyl-L-homocysteine homocysteinylribohydrolase (rxn00143_c0), EC 3.2.2.9
   H2O + S-Adenosyl-homocysteine <=> Adenine + S-Ribosylhomocysteine  (cytosol)
   Genes: QQR14993_1
   KEGG R00194; MetaNetX MNXR95625

2. Methylthioadenosine methylthioribohydrolase (rxn01021_c0), EC 3.2.2.9, 3.2.2.16
   H2O + 5-Methylthioadenosine <=> Adenine + 5-Methylthio-D-ribose  (cytosol)
   Genes: QQR14993_1
   KEGG R01401; MetaNetX MNXR101744

3. 5'-deoxyadenosine nuclosidase (rxn08013_c0), EC 3.2.2.9
   H2O + 5'-Deoxyadenosine <=> Adenine + 5'-deoxyribose  (cytosol)
   Genes: QQR14993_1
   MetaNetX MNXR95069

4. 5'-deoxyadenosine nuclosidase (rxn13649_c0), EC 3.2.2.9
   H2O + 5'-Deoxyadenosine <=> Adenine + 5-Deoxy-D-ribose  (cytosol)
   Genes: QQR14993_1
   MetaNetX MNXR95069

5. S-(5-deoxy-D-ribos-5-yl)-L-homocysteine homocysteine-lyase (rxn00955_c0), EC 4.4.1.21, 3.13.1.2
   H2O + S-Ribosylhomocysteine <=> Homocysteine + D-Ribose  (cytosol)
   Genes: QQR14143_1

6. 5-Methyltetrahydropteroyltri-L-glutamate:L-homocysteine S-methyltransferase (rxn03052_c0), EC 2.1.1.14
   Homocysteine + 5-Methyltetrahydropteroyltri-L-glutamate => L-Methionine + Tetrahydropteroyltri-L-glutamate  (cytosol)
   KEGG R04405; MetaNetX MNXR101555

7. ATP:L-methionine S-adenosyltransferase (rxn00126_c0), EC 2.5.1.6, 2.4.2.13
   H2O + ATP + L-Methionine => PPi + Phosphate + H+ + S-Adenosyl-L-methionine  (cytosol)
   Genes: QQR14404_1
   KEGG R00177; MetaNetX MNXR101407

8. 5-methyltetrahydropteroyltri-L-glutamate:L-selenohomocysteine Se-methyltransferase (rxn16206_c0), EC 2.1.1.14
   5-Methyltetrahydropteroyltri-L-glutamate + Selenohomocysteine <=> Tetrahydropteroyltri-L-glutamate + Selenomethionine  (cytosol)

9. ATP:L-selenomethione S-adenosyltransferase (rxn03264_c0), EC 2.5.1.6, 2.4.2.13
   H2O + ATP + Selenomethionine => PPi + Phosphate + H+ + Se-Adenosylselenomethionine  (cytosol)
   Genes: QQR14404_1
   KEGG R04771; MetaNetX MNXR104321

10. S-ribosylhomocysteine lyase (rxn05958_c0), EC 4.4.1.21, 3.13.1.2
   S-Ribosylhomocysteine <=> Homocysteine + 4-5-dihydroxy-2-3-pentanedione  (cytosol)
   Genes: QQR14143_1
   KEGG R01291; MetaNetX MNXR104026